Valine, leucine and isoleucine degradation in Pseudomonas stutzeri (strain ATCC 17588 / DSM 5190 / CCUG 11256 / JCM 5965 / LMG 11199 / NCIMB 11358 / Stanier 221)
Subsystem of Path2Models BMID000000140218, a genome-scale metabolic model of Pseudomonas stutzeri (strain ATCC 17588 / DSM 5190 / CCUG 11256 / JCM 5965 / LMG 11199 / NCIMB 11358 / Stanier 221). It holds 27 reactions and 31 genes.
The model assigns no subsystems; reactions are grouped by the KEGG pathway of their KEGG reaction, so a group may be only a fragment of its pathway. Arrows are two-way because the pipeline did not curate directions.

reaction | equation | compartment | EC | gene rule | PMID
MNXR3946_i: succinyl-CoA:acetoacetate CoA-transferase | acetoacetate + succinyl-CoA(5-) <-> acetoacetyl-CoA(4-) + succinate(2-) | intracellular | 2.8.3.5 | PSTAB_3257 or PSTAB_3258 | -
MNXR341_i: Acetyl-CoA:acetyl-CoA C-acetyltransferase | CoA + acetoacetyl-CoA(4-) <-> 2 acetyl-CoA(4-) | intracellular | 2.3.1.16, 2.3.1.9 | PSTAB_1811 or PSTAB_2403 or PSTAB_3259 | -
MNXR2984_i: (S)-3-hydroxy-3-methylglutaryl-CoA acetoacetate-lyase (acetyl-CoA-forming) | acetoacetate + acetyl-CoA(4-) <-> (3S)-3-hydroxy-3-methylglutaryl-CoA(5-) | intracellular | 4.1.3.4 | PSTAB_1611 or PSTAB_3256 | -
MNXR31881_i: (S)-3-Hydroxy-3-methylglutaryl-CoA hydro-lyase (trans-3-methylglutaconyl-CoA-forming) | H2O + 3-methylglutaconyl-CoA <-> (3S)-3-hydroxy-3-methylglutaryl-CoA(5-) | intracellular | 4.2.1.18 | PSTAB_3254 | -
MNXR35990_i: 3-Methylcrotonoyl-CoA:carbon-dioxide ligase (ADP-forming) | H(+) + ADP + phosphate + 3-methylglutaconyl-CoA <-> ATP + 3-methylbut-2-enoyl-CoA + bicarbonate | intracellular | 6.4.1.4 | PSTAB_3253 or PSTAB_3255 | -
MNXR5605_i: 3-Hydroxyisopentyl-CoA hydro-lyase | H2O + 3-methylbut-2-enoyl-CoA <-> 3-hydroxyisovaleryl-CoA | intracellular | 4.2.1.17 | PSTAB_1558 or PSTAB_1620 or PSTAB_1820 or PSTAB_2134 | -
MNXR54968_i: 3-methylbutanoyl-CoA:(acceptor) 2,3-oxidoreductase | H(+) + isovaleryl-CoA + FAD <-> H(+) + FADH2 + 3-methylbut-2-enoyl-CoA | intracellular | 1.3.8.4, 1.3.8.7, 1.3.99.10, 1.3.99.3 | PSTAB_3251 | -
MNXR1873_i: (2S,3S)-3-Hydroxy-2-methylbutanoyl-CoA hydro-liase | H2O + 2-methylbut-2-enoyl-CoA <-> (2S,3S)-3-hydroxy-2-methylbutanoyl-CoA(4-) | intracellular | 4.2.1.17 | PSTAB_1558 or PSTAB_1620 or PSTAB_1820 or PSTAB_2134 | -
MNXR2909_i: (2S,3S)-3-hydroxy-2-methylbutanoyl-CoA:NAD+ oxidoreductase | H(+) + NADH(2-) + 2-methylacetoacetyl-CoA(4-) <-> (2S,3S)-3-hydroxy-2-methylbutanoyl-CoA(4-) + NAD(+) | intracellular | 1.1.1.178, 1.1.1.35 | PSTAB_1620 | -
MNXR60456_i: enzyme N6-(dihydrolipoyl)lysine:NAD+ oxidoreductase | H(+) + NADH(2-) + Enzyme N6-(lipoyl)lysine <-> dihydrolipoylprotein + NAD(+) | intracellular | 1.8.1.4 | PSTAB_1774 or PSTAB_1772 or PSTAB_1773 or PSTAB_2899 or PSTAB_2901 or PSTAB_3803 or PSTAB_3804 | -
MNXR59455_i: (S)-2-methylbutanoyl-CoA:enzyme N6-(dihydrolipoyl)lysine S-(2-methylbutanoyl)transferase | dihydrolipoylprotein + 2-methylbutanoyl-CoA <-> CoA + [Dihydrolipoyllysine-residue (2-methylpropanoyl)transferase] S-(2-methylbutanoyl)dihydrolipoyllysine | intracellular | 2.3.1.168 | PSTAB_1774 | -
MNXR60448_i: R07604 | H(+) + [Dihydrolipoyllysine-residue (2-methylpropanoyl)transferase] S-(2-methylbutanoyl)dihydrolipoyllysine + Thiamine diphosphate <-> 2-Methyl-1-hydroxybutyl-TPP + Enzyme N6-(lipoyl)lysine | intracellular | 1.2.4.4 | PSTAB_1774 | -
MNXR60447_i: R07603 | 2 H(+) + (S)-3-methyl-2-oxovalerate + Thiamine diphosphate <-> CO(2) + 2-Methyl-1-hydroxybutyl-TPP | intracellular | 1.2.4.4 | PSTAB_1774 | -
MNXR3609_i: (S)-Methylmalonate semialdehyde:NAD+ oxidoreductase (CoA-propanoylating) | CoA + NAD(+) + (S)-methylmalonate semialdehyde <-> NADH(2-) + CO(2) + propionyl-CoA(4-) | intracellular | 1.2.1.27 | PSTAB_0531 or PSTAB_1821 | -
MNXR15507_i: (3R)-beta-leucine:NAD+ oxidoreductase(deaminating) | H2O + (3R)-beta-leucine zwitterion + NAD(+) <-> H(+) + NADH(2-) + NH4(+) + 3-oxo-4-methylpentanoate | intracellular | 1.4.1.9 | PSTAB_0759 | -
MNXR5732_i: L-leucine:NAD+ oxidoreductase (deaminating) | H(+) + NADH(2-) + NH4(+) + 4-methyl-2-oxopentanoate <-> L-leucine zwitterion + H2O + NAD(+) | intracellular | 1.4.1.9 | PSTAB_0759 or PSTAB_3801 | -
MNXR31792_i: L-Leucine:2-oxoglutarate aminotransferase | 4-methyl-2-oxopentanoate + L-glutamate <-> L-leucine zwitterion + 2-oxoglutarate | intracellular | 2.6.1.42, 2.6.1.6, 2.6.1.67 | PSTAB_3801 or PSTAB_0759 | -
MNXR32586_i: L-Valine:2-oxoglutarate aminotransferase | 3-methyl-2-oxobutanoate + L-glutamate <-> L-valine zwitterion + 2-oxoglutarate | intracellular | 2.6.1.42, 2.6.1.6 | PSTAB_3801 or PSTAB_0759 or PSTAB_2517 | -
MNXR31743_i: L-Isoleucine:2-oxoglutarate aminotransferase | 2-oxoglutarate + L-isoleucine zwitterion <-> (S)-3-methyl-2-oxovalerate + L-glutamate | intracellular | 2.6.1.42, 2.6.1.67 | PSTAB_3801 or PSTAB_0759 | -
MNXR5949_i: L-Isoleucine:oxygen oxidoreductase (deaminating) | H2O + L-isoleucine zwitterion + dioxygen <-> NH4(+) + hydrogen peroxide + (S)-3-methyl-2-oxovalerate | intracellular | 1.4.3.2 | PSTAB_3801 | -
MNXR14818_i: L-Valine:NAD+ oxidoreductase(deaminating) | H(+) + NADH(2-) + NH4(+) + 3-methyl-2-oxobutanoate <-> L-valine zwitterion + H2O + NAD(+) | intracellular | 1.4.1.23, 1.4.1.9 | PSTAB_0759 or PSTAB_2517 or PSTAB_3801 | -
MNXR2960_i: 3-Hydroxy-2-methylpropanoate:NAD+ oxidoreductase | 3-hydroxy-2-isobutyrate + NAD(+) <-> H(+) + NADH(2-) + (S)-methylmalonate semialdehyde | intracellular | 1.1.1.31, 1.1.1.35 | PSTAB_1620 | -
MNXR15472_i: (S)-Methylmalonate semialdehyde:NAD+ oxidoreductase | H2O + NAD(+) + (S)-methylmalonate semialdehyde <-> 2 H(+) + NADH(2-) + methylmalonate(2-) | intracellular | 1.2.1.3 | PSTAB_1965 or PSTAB_3643 | -
MNXR6030_i: L-Alanine:3-oxopropanoate aminotransferase | L-alanine zwitterion + (S)-methylmalonate semialdehyde <-> (S)-3-aminoisobutyric acid zwitterion + pyruvate | intracellular | 2.6.1.18 | PSTAB_0054 | -
MNXR32870_i: (S)-3-Hydroxyisobutyryl-CoA hydro-lyase | H2O + methacrylyl-CoA <-> (S)-3-hydroxyisobutyryl-CoA | intracellular | 4.2.1.17 | PSTAB_1558 or PSTAB_1620 or PSTAB_1820 or PSTAB_2134 | -
MNXR59384_i: 2-methylpropanoyl-CoA:(acceptor) 2,3-oxidoreductase | AH2 + methacrylyl-CoA <-> isobutyryl-CoA + an oxidized electron acceptor | intracellular | 1.3.8.1, 1.3.8.7, 1.3.99.-, 1.3.99.12 | PSTAB_3829 | -
MNXR57763_i: (S)-2-methylbutanoyl-CoA:acceptor 2,3-oxidoreductase | AH2 + 2-methylbut-2-enoyl-CoA <-> 2-methylbutanoyl-CoA + an oxidized electron acceptor | intracellular | 1.3.8.1, 1.3.8.7, 1.3.99.12, 1.3.99.2, 1.3.99.3 | PSTAB_3829 | -